Citric Acid Cycle in an organism or community that the file does not name
Subsystem of bin5.fa_assembly.RAST.mdl (vicru93/Community-scale-metabolic-modelling-in-AD), a genome-scale metabolic model of an organism or community that the file does not name. It holds 3 reactions and 12 genes.
The model file names no subsystems; reactions are grouped by the subsystem or pathway that their identifiers have in BiGG, VMH, KEGG or MetaCyc, so a group may be only a fragment of its pathway.

reaction | equation | compartment | EC | gene rule | PMID
fumarate reductase | Fumarate + Menaquinol 8 ⇌ Succinate + Menaquinone 8 | cytosol | 1.3.99.1 | bin5.fa_assembly.RAST.CDS.2035_mRNA and bin5.fa_assembly.RAST.CDS.1564_mRNA and bin5.fa_assembly.RAST.CDS.2035 and bin5.fa_assembly.RAST.CDS.1565 and bin5.fa_assembly.RAST.CDS.2034 and bin5.fa_assembly.RAST.CDS.1562_mRNA and bin5.fa_assembly.RAST.CDS.1563_mRNA and bin5.fa_assembly.RAST.CDS.1565_mRNA and bin5.fa_assembly.RAST.CDS.2034_mRNA and bin5.fa_assembly.RAST.CDS.1563 and bin5.fa_assembly.RAST.CDS.1564 and bin5.fa_assembly.RAST.CDS.1562 | -
fumarate reductase | Fumarate + 2-Demethylmenaquinol 8 ⇌ Succinate + 2-Demethylmenaquinone 8 | cytosol | 1.3.99.1 | bin5.fa_assembly.RAST.CDS.2035_mRNA and bin5.fa_assembly.RAST.CDS.1564_mRNA and bin5.fa_assembly.RAST.CDS.2035 and bin5.fa_assembly.RAST.CDS.1565 and bin5.fa_assembly.RAST.CDS.2034 and bin5.fa_assembly.RAST.CDS.1562_mRNA and bin5.fa_assembly.RAST.CDS.1563_mRNA and bin5.fa_assembly.RAST.CDS.1565_mRNA and bin5.fa_assembly.RAST.CDS.2034_mRNA and bin5.fa_assembly.RAST.CDS.1563 and bin5.fa_assembly.RAST.CDS.1564 and bin5.fa_assembly.RAST.CDS.1562 | -
citrate hydroxymutase | Citrate → Isocitrate | cytosol | 4.2.1.3 | - | -